1095685.4 (emmamglass/PATHGENN): Reactions with no subsystem
Organism: Neisseria meningitidis M7124
85 reactions and 85 genes.
Identifiers like bbat:Bdt_1797 are KEGG genes, often of other species, which seem to stand in for this genome's matching genes.

- CTP + tRNA with a 3' cytidine <=> tRNA with a 3' CC + PPi + H+ in the cytosol. CTP:tRNA cytidylyltransferase (EC 2.7.7.72), encoded by bbat:Bdt_1797 or nmc:NMC1142.
- ATP + tRNA with a 3' CC <=> PPi + H+ + tRNA with a 3' CCA end in the cytosol. ATP:tRNA adenylyltransferase (EC 2.7.7.72), encoded by bbat:Bdt_1797 or nmc:NMC1142.
- Adenylylselenate + ATP <=> 3'-Phosphoadenylylselenate + ADP + H+ in the cytosol. ATP:adenylylsulfate 3'-phosphotransferase (EC 2.7.1.25), encoded by rpa:RPA0753 or taz:TREAZ_1731 or pmob:HG718_01310 or sno:Snov_3279 or brk:CWS35_01960 or lug:FPZ22_04235.
- 5beta-Cholestane-3alpha,7alpha,26-triol + NAD <=> 3alpha,7alpha-Dihydroxy-5beta-cholestan-26-al + NADH + H+ in the cytosol. rxn03282 (EC 1.1.1.1), encoded by std:SPPN_10495 or halr:EFA46_010005.
- 2 H+ + 2 Reducedferredoxin <=> 2 Oxidizedferredoxin + H2 in the cytosol. (FeFe)-hydrogenase (EC 1.12.7.2, 1.12.99.-), encoded by thg:TCELL_1277 or emi:Emin_1130.
- CO2 + H+ + Succinyl-CoA + Reducedferredoxin <=> CoA + 2-Oxoglutarate + Oxidizedferredoxin in the cytosol. 2-oxoglutarate synthase (EC 1.2.7.3), encoded by vdi:Vdis_2275.
- Dihydrolipoamide + NAD <=> NADH + H+ + Lipoamide in the cytosol. Dihydrolipoamide Dehydrogenase (EC 1.8.1.4), encoded by nmc:NMC1280 or nmd:NMBG2136_0919 or nmc:NMC0933.
- 3-Methyl-2-oxobutanoate + Lipoamide + H+ => S-(2-Methylpropionyl)-dihydrolipoamide + CO2 in the cytosol. 3-Methyl-2-Oxobutanoate:Lipoamide Oxidoreductase(Decarboxylating And Acceptor-2-Methylpropanoylating) (EC 1.2.4.4), encoded by sta:STHERM_c19760.
- 2-Oxo-3-methylvalerate + H+ + Lipoamide <=> S-(2-Methylbutanoyl)-dihydrolipoamide + CO2 in the cytosol. 2-oxoisovalerate dehydrogenase, putative / 3-methyl-2-oxobutanoate dehydrogenase, putative / branched-chain alpha-keto acid dehydrogenase E1 alpha subunit, putative (EC 1.2.4.4), encoded by sta:STHERM_c19760.
- Pyruvate + H+ + Lipoamide => S-Acetyldihydrolipoamide + CO2 in the cytosol. PYRUVATEDECARB-RXN (EC 1.2.4.1), encoded by nmc:NMC1278.
- UDP-N-acetylglucosamine + [Protein]-L-serine <=> UDP + [Protein]-3-O-(N-acetyl-D-glucosaminyl)-L-serine in the cytosol. UDP-N-acetyl-D-glucosamine:protein-O-beta-N-acetyl-D-glucosaminyl transferase (EC 2.4.1.255), encoded by app:CAP2UW1_1847.
- H2S + 3 H2O + NADP <=> Sulfite + NADPH + 5 H+ in the cytosol. Hydrogen Sulfide Nadp Oxidoreductase, encoded by nmq:NMBM04240196_1011 or rpc:RPC_0660 or nms:NMBM01240355_1115 or bmyc:DJ92_1849.
- H2S2O3 + O-Acetyl-L-serine + trdrd <=> Acetate + H+ + Sulfite + L-Cysteine + trdox in the cytosol. O3-Acetyl-L-serine acetate-lyase (adding hydrogen sulfide) (EC 2.5.1.47, 2.5.1.49), encoded by nme:NMB0763 or pfla:Pflav_073950.
- 0.5 L-Alanine + 0.25 L-Arginine + 0.5 L-Asparagine + 0.5 L-Aspartate + 0.05 L-Cysteine + 0.25 L-Glutamine + 0.5 L-Glutamate + 0.5 Glycine + 0.05 L-Histidine + 0.5 L-Isoleucine + 0.5 L-Leucine + 0.5 L-Lysine + 0.25 L-Methionine + 0.5 L-Phenylalanine + 0.25 L-Proline + 0.5 L-Serine + 0.5 L-Threonine + 0.05 L-Tryptophan + 0.25 L-Tyrosine + 0.5 L-Valine + H2O + 20 ATP => Protein biosynthesis + 20 ADP + 20 Phosphate in the cytosol. Protein biosynthesis, no gene assigned.
- 0.4 Protein biosynthesis + 0.15 RNA transcription + 0.05 DNA replication + 0.05 Lipid + 0.2 Cofactor Pool + 20 H2O + 20 ATP => Biomass + 20 ADP + 20 Phosphate in the cytosol. Biomass Reaction, no gene assigned.
- Vitamin K + NADH + H+ <=> Reduced Vitamin K + NAD in the cytosol. NADH:(quinone-acceptor) oxidoreductase (EC 1.6.5.2), encoded by meth:MBMB1_1731 or nfl:COO91_09406 or dat:HRM2_16600 or esj:SJ05684_b55300.
- 2 GTP <=> cdiGMP + 2 PPi + 2 H+ in the cytosol. Pled (EC 2.7.7.65), encoded by ccro:CMC5_062170 or pep:AQ505_20000 or ctm:Cabther_A2208 or dba:Dbac_1483.
- Base Q + tRNA guanine <=> tRNA queuine + Guanine in the cytosol. tRNA-guanine:queuine tRNA-ribosyltransferase (EC 2.4.2.29), encoded by psf:PSE_3210 or nms:NMBM01240355_0718.
- 2-Hydroxyethyl-ThPP + Pyruvate <=> (2S)-2-hydroxy-2-methyl-3-oxobutanoate + TPP in the cytosol. (S)-2-Acetolactate pyruvate-lyase (carboxylating) (EC 2.2.1.6), encoded by nmc:NMC1497 or rub:GBA63_11955 or nme:NMB1576.
- 2-Oxobutyrate + 2-Hydroxyethyl-ThPP <=> 2-Aceto-2-hydroxybutanoate + TPP in the cytosol. (S)-2-Aceto-2-hydroxybutanoate pyruvate-lyase (carboxylating) (EC 2.2.1.6), encoded by nmc:NMC1497 or rub:GBA63_11955 or nme:NMB1576.
- Pyruvate + 2-Hydroxyethyl-ThPP <=> TPP + ALCTT in the cytosol. 2-Acetolactate pyruvate-lyase (carboxylating) (EC 2.2.1.6), encoded by nmc:NMC1497 or rub:GBA63_11955 or nme:NMB1576.
- Cobalt-precorrin 6B + 2 S-Adenosyl-L-methionine <=> Cobalt-precorrin 8 + CO2 + 2 S-Adenosyl-homocysteine + H+ in the cytosol. precorrin-6Y C5,15-methyltransferase (decarboxylating) (EC 2.1.1.132), encoded by step:IC006_1623 or hav:AT03_05660.
- tRNA containing 5-aminomethyl-2-thiouridine + S-Adenosyl-L-methionine <=> tRNA containing 5-methylaminomethyl-2-thiouridylate + S-Adenosyl-homocysteine + H+ in the cytosol. S-adenosyl-L-methionine:tRNA 5-methylaminomethyl-2-thiouridinemethyltransferase (EC 2.1.1.61), encoded by aqs:DKK66_00210.
- D-Glucuronyl-N-acetyl-1,3-beta-D-galactosaminylproteoglycan + UDP-N-acetyl-D-galactosamine <=> N-Acetyl-beta-D-galactosaminyl-1,4-beta-D-glucuronyl-N-acetyl-1,3- beta-D-galactosaminylproteoglycan + UDP in the cytosol. Udp-N-Acetyl-D-Galactosamine:D-Glucuronyl-N-Acetyl-1,3-Beta-D-Galactosaminylproteoglycan Beta-1,4-N-Acetylgalactosaminyltransferase (EC 2.4.1.175), encoded by cph:Cpha266_2341.
- N-Acetyl-beta-D-galactosaminyl-(1->4)-beta-D- glucuronosylproteoglycan + UDPglucuronate <=> beta-D-Glucuronosyl-(1->3)-N-acetyl-beta-D-galactosaminyl-(1->4)- beta-D-glucuronosylproteoglycan + UDP in the cytosol. Alpha-D-Glucuronate:N-Acetyl-Beta-D-Galactosaminyl-(1->4)-Beta-D-Glucuronosyl-Proteoglycan 3-Beta-Glucuronosyltransferase (EC 2.4.1.226), encoded by cph:Cpha266_2341.
- Monocarboxylic acid amide + H2O <=> NH3 + Carboxylic acid in the cytosol. Monocarboxylic acid amide amidohydrolase (EC 3.5.1.4), encoded by lagg:B0E33_10030 or vei:Veis_0353.
- (2Z,6Z,10Z,14Z,18Z,22Z,26Z,30Z,34E,38E)-3,7,11,15,19,23,27,31,35,39,43-undecamethyltetratetraconta-2,6,10,14,18,22,26,30,34,38,42-undecaen-1-yl phosphate + UDP-glucose <=> alpha-D-Glucopyranosyl-diphospho-ditrans,octacis-undecaprenol + UMP in the cytosol. UDP-glucose:ditrans,octacis-undecaprenyl-phosphate glucose phosphotransferase (EC 2.7.8.31), encoded by pbor:BSF38_00473.
- NADP + 6-O-phosphonato-alpha-D-glucopyranose <=> NADPH + H+ + 6-phospho-D-glucono-1-5-lactone in the cytosol. Glucose 6-Phosphate Dehydrogenase (G6P-A) (EC 1.1.1.49), encoded by nmc:NMC1331.
- O2 + L-Malate => H2O2 + Oxaloacetate in the cytosol. Malate Oxidase (EC 1.1.3.3), encoded by nmd:NMBG2136_1998 or acti:UA75_05545.
- H2O + 2 NAD + L-Histidinol <=> 2 NADH + 3 H+ + L-Histidine in the cytosol. Histidinol dehydrogenase (EC 1.1.1.23), encoded by nme:NMB1581.
- N-Acetylmuramoyl-Ala + H2O <=> N-Acetyl-D-muramoate + L-Alanine in the cytosol. N-Acetylmuramoyl-Ala amidohydrolase (EC 3.5.1.28), encoded by top:TOPB45_0428 or roc:HF520_02550 or nmd:NMBG2136_1644 or non:NOS3756_29020 or ssp:SSP2357 or rli:RLO149_c011420 or nmc:NMC0967.
- ATP + N-Acetyl-beta-D-glucosamine <=> 2-acetamido-2-deoxy-1-O-phosphonato-alpha-D-glucopyranose + ADP + H+ in the cytosol. ATP:N-acetyl-D-glucosamine 1-phosphotransferase (EC 2.7.1.162), encoded by mro:MROS_1678 or ret:RHE_CH00029 or nmc:NMC0274.
- dTDPglucose <=> dTDP-galactose in the cytosol. dTDPglucose 4-epimerase (EC 5.1.3.2), encoded by nmx:NMA510612_0202 or mbas:ALGA_1254 or nmz:NMBNZ0533_0083 or nme:NMB0064.
- Citrate <=> Isocitrate in the cytosol. Aconitate Hydratase, Glyoxysome (EC 4.2.1.3), encoded by dex:HWD60_11570 or nmc:NMC1492.
- tRNA uridine + C15812 + ATP <=> tRNA containing s2U + C15811 + PPi + AMP in the cytosol. [enzyme]-S-sulfanylcysteine:tRNA-uridine sulfurtransferase(ATP-hydrolysing) (EC 2.8.1.4), encoded by rxy:Rxyl_1354 or nms:NMBM01240355_1468.
- Acyl-[acyl-carrier protein] + NADP <=> trans-2,3-Dehydroacyl-[acyl-carrier protein] + NADPH + H+ in the cytosol. 1.3.1.10-RXN (EC 1.3.1.104, 1.3.1.39), encoded by nme:NMB0336.
- Se-Methylselenocysteine + (5-L-Glutamyl)-peptide <=> 5-L-Glutamyl-Se-methylselenocysteine + Peptide in the cytosol. (5-L-Glutamyl)-Peptide:Se-Methylselenocysteine 5-Glutamyltransferase (EC 2.3.2.2), encoded by nmd:NMBG2136_1006.
- Leukotriene C4 + H2O <=> LTD4 + 2-Aminoglutaric acid in the cytosol. gamma-glutamyltranspeptidase family protein (EC 2.3.2.2), encoded by nmd:NMBG2136_1006.
- 2-Aminoglutaric acid + H+ + L-3-Cyanoalanine => gamma-Glutamyl-3-aminopropiononitrile + H2O + CO2 in the cytosol. Gamma Glutamyl Beta Aminopropiononitrile Amidohydrolase, encoded by nmd:NMBG2136_1006.
- 3 Quinolinate + H+ + 5 PRPP => 13 CO + 6 PPi + 3 Nicotinate ribonucleotide in the cytosol. Nicotinate Nucleotide Pyrophosphate Phosphoribosyltransferase Carboxylating, encoded by nmd:NMBG2136_1706.
- NAD + 4-(Phosphonooxy)-threonine => NADH + CO2 + 3-Amino-2-oxopropyl phosphate in the cytosol. 4-(phosphonooxy)threonine:NAD oxidoreductase (EC 1.1.1.262), encoded by nmd:NMBG2136_0192.
- tRNA containing cnm5s2U + H2O + O2 <=> tRNA containing 5-aminomethyl-2-thiouridine + H2O2 + Glyoxalate in the cytosol. tRNA containing 5-carboxymethylaminomethyl-2-thiouridine:oxygenoxidoreductase (EC 1.5.3.-), encoded by aqs:DKK66_00210.
- O2 + 4 H+ + 4 Cytochrome c2+ <=> 2 H2O + 4 Cytochrome c3+ in the cytosol. Cytochrome C Oxidase (EC 1.7.2.1, 1.9.3.1), encoded by vim:GWK91_14365 or hhy:Halhy_4875 or abs:AZOBR_p440047.
- NADH + FAD + H+ <=> NAD + FADH2 in the cytosol. Fadh2:Nad+ Oxidoreductase (EC 1.5.1.37), encoded by nmp:NMBB_2105 or lje:BUE77_07795.
- NADH + 2 H+ + Riboflavin <=> Reduced riboflavin + NAD in the cytosol. Reduced-Riboflavin:Nad+ Oxidoreductase (EC 1.5.1.30, 1.5.1.41), encoded by nmp:NMBB_2105 or lje:BUE77_07795.
- S-Adenosyl-L-methionine + 2 S + Protein N6-(octanoyl)lysine <=> Protein N6-(lipoyl)lysine + L-Methionine + H+ + 5'-Deoxyadenosine in the cytosol. Protein N6 Octanoyl Lysine Sulfur Sulfurtransferase, encoded by nmp:NMBB_1297.
- H2O + Adenosine 3-5-bisphosphate => Phosphate + AMP in the cytosol. 3'(2'),5'-BISPHOSPHATE-NUCLEOTIDASE-RXN (EC 3.1.3.7), encoded by nmc:NMC0394 or dal:Dalk_2742.
- H2O + ATP + Selenomethionine <=> Se-Adenosylselenomethionine + Phosphate + PPi + H+ in the cytosol. Atp:L-Selenomethione S-Adenosyltransferase (EC 2.5.1.6), encoded by nmd:NMBG2136_0419.
- H2O2 + Methanol => Formaldehyde + 2 H2O in the cytosol. Methanol Hydrogen Peroxide Oxidoreductase (EC 1.11.1.21, 1.11.1.6, 1.11.1.7), encoded by nmp:NMBB_0235.
- Plastoquinol-9 + 2 Oxidized plastocyanin <=> Plastoquinone A + 2 Reduced plastocyanin + 2 H+ in the cytosol. Plastoquinol:oxidized-plastocyanin oxidoreductase (EC 1.10.9.1), encoded by syw:SYNW1841.
- Plastoquinol-1 + 2 Oxidized plastocyanin <=> Plastoquinone-1 + 2 H+ + 2 Reduced plastocyanin in the cytosol. Plastoquinol:oxidized-plastocyanin oxidoreductase (EC 1.10.9.1), encoded by syw:SYNW1841.
- O2 + 4 Quinol => 4 (4-hydroxyphenyl)oxidanyl + 2 H2O in the cytosol. P-Diphenol Oxidase (EC 1.10.3.2), no gene assigned.
- 0.005 Mn2+ + 0.005 Na+ + 0.005 Ca2+ + 0.005 BIOT + 0.005 PAN + 0.005 Pyridoxol + 0.005 Folate + 0.005 Nicotinamide + 0.005 ABEE + 0.005 Riboflavin + 0.005 Thiamin + 0.005 Co2+ + 0.005 Mg + 0.005 Fe2+ + 0.005 K+ + 0.005 Cl- + 0.005 Acetyl-CoA + 0.0005 CoA + 0.0005 FAD + 0.005 NAD + 0.005 NADH + 0.005 NADP + 0.005 NADPH + 0.005 ATP + 0.005 ADP + 0.5 Phosphate + 0.005 PPi + 0.005 GTP + 0.005 GDP => Cofactor Pool in the cytosol. Cofactor Pool, no gene assigned.
- Glycerol-3-phosphate + Myristoyl-ACP => 1-tetradecanoyl-sn-glycerol 3-phosphate + ACP in the cytosol. glycerol-3-phosphate acyltransferase (C14:0) (EC 2.3.1.15), no gene assigned.
- 1-tetradecanoyl-sn-glycerol 3-phosphate + H+ + Myristoyl-ACP => 1,2-ditetradecanoyl-sn-glycerol 3-phosphate + ACP in the cytosol. 1-tetradecanoyl-sn-glycerol 3-phosphate O-acyltransferase (n-C14:0) (EC 2.3.1.51), no gene assigned.
- 1,2-ditetradecanoyl-sn-glycerol 3-phosphate + H2O => 1,2-Diacyl-sn-glycerol ditetradecanoyl + Phosphate + H+ in the cytosol. Phosphatidate phosphatase (n-C14:0) (EC 3.1.3.4), no gene assigned.
- UDP-glucose + 1,2-Diacyl-sn-glycerol ditetradecanoyl => UDP + Monoglucosyl-1,2 dimyristoylglycerol in the cytosol. myristoyl-UDP-glucosyltransferase (monoglucosyl), no gene assigned.
- Monoglucosyl-1,2 dimyristoylglycerol + UDP-glucose => Diglucosyl-1,2 dimyristoylglycerol + UDP in the cytosol. myristoyl-UDP-glucosyltransferase (diglucosyl), no gene assigned.
- 0.005 Phosphatidylglycerophosphate ditetradecanoyl + 0.005 Phosphatidylglycerophosphate dihexadecanoyl + 0.005 Phosphatidylglycerol dioctadecanoyl + 0.005 Diglucosyl-1,2 dipalmitoylglycerol + 0.005 Diglucosyl-1,2 dimyristoylglycerol + 0.005 Monoglucosyl-1,2 dipalmitoylglycerol + 0.005 Monoglucosyl-1,2 dimyristoylglycerol => Lipid in the cytosol. Lipid composition, no gene assigned.
- CTP + 1,2-ditetradecanoyl-sn-glycerol 3-phosphate => CDP-1,2-ditetradecanoylglycerol + PPi + H+ in the cytosol. CDP-diacylglycerol synthetase (n-C14:0) (EC 2.7.7.41), no gene assigned.
- Glycerol-3-phosphate + CDP-1,2-ditetradecanoylglycerol => Phosphatidylglycerophosphate ditetradecanoyl + CMP in the cytosol. Phosphatidylglycerol synthase (n-C14:0) (EC 2.7.8.5), no gene assigned.
- H+ + Glycerol-3-phosphate + Palmitoyl-CoA => 1-hexadecanoyl-sn-glycerol 3-phosphate + CoA in the cytosol. Glycerol-3-Phosphate: Acyl-Coa Acyltransferase (16:0) (EC 2.3.1.15), no gene assigned.
- Palmitoyl-CoA + 1-hexadecanoyl-sn-glycerol 3-phosphate => CoA + 1,2-dihexadecanoyl-sn-glycerol 3-phosphate in the cytosol. palmitoyl-1-acylglycerol-3-phosphate O-acyltransferase (EC 2.3.1.51), no gene assigned.
- 1,2-dihexadecanoyl-sn-glycerol 3-phosphate + H2O => Phosphate + H+ + 1,2-Diacyl-sn-glycerol dihexadecanoyl in the cytosol. Phosphatidate phosphatase (n-C16:0) (EC 3.1.3.4), no gene assigned.
- 1,2-Diacyl-sn-glycerol dihexadecanoyl + UDP-glucose => Monoglucosyl-1,2 dipalmitoylglycerol + UDP in the cytosol. palmitoyl-UDP-glucosyltransferase (monoglucosyl), no gene assigned.
- UDP-glucose + Monoglucosyl-1,2 dipalmitoylglycerol => Diglucosyl-1,2 dipalmitoylglycerol + UDP in the cytosol. palmitoyl-UDP-glucosyltransferase (diglucosyl), no gene assigned.
- CTP + 1,2-dihexadecanoyl-sn-glycerol 3-phosphate => PPi + H+ + CDP-1,2-dihexadecanoylglycerol in the cytosol. CDP-diacylglycerol synthetase (n-C16:0) (EC 2.7.7.41), no gene assigned.
- CDP-1,2-dihexadecanoylglycerol + Glycerol-3-phosphate => Phosphatidylglycerophosphate dihexadecanoyl + CMP in the cytosol. Phosphatidylglycerol synthase (n-C16:0) (EC 2.7.8.5), no gene assigned.
- H2O + AIR => 2 Formate + 4 H+ + 4-Amino-5-phosphomethyl-2-methylpyrimidine in the cytosol. 4-amino-2-methyl-5-phosphomethylpyrimidine synthetase, no gene assigned.
- Glycerol-3-phosphate + CDP-1,2-dioctadecanoylglycerol => CMP + Phosphatidylglycerophosphate dioctadecanoyl in the cytosol. Phosphatidylglycerol synthase (n-C18:0) (EC 2.7.8.5), no gene assigned.
- Phosphatidylglycerophosphate dioctadecanoyl + H2O => Phosphatidylglycerol dioctadecanoyl + Phosphate + H+ in the cytosol. phosphatidylglycerol phosphate phosphatase (n-C18:0) (EC 3.1.3.27), no gene assigned.
- Succinate => 2 H+ + Fumarate in the cytosol. Succinate dehydrogenase (ubiquinone) (EC 1.3.5.1), no gene assigned.
- H+ + Glycerol-3-phosphate + Octadecanoyl-ACP => 1-octadecanoyl-sn-glycerol 3-phosphate + ACP in the cytosol. glycerol-3-phosphate acyltransferase (C18:0) (EC 2.3.1.15), no gene assigned.
- ATP + NH3 + L-Aspartate => L-Asparagine + ADP + Phosphate + H+ in the cytosol. L-Aspartate:ammonia ligase (ADP-forming) (EC 6.3.1.4), no gene assigned.
- dATP + 0.5 dCTP + TTP + 0.5 dGTP + 4 ATP + H2O => DNA replication + 4 ADP + 4 Phosphate + PPi in the cytosol. DNA replication, no gene assigned.
- H2O + ATP + CO2 + AIR => ADP + Phosphate + 2 H+ + 5'-Phosphoribosyl-4-carboxy-5-aminoimidazole in the cytosol. phosphoribosylaminoimidazole carboxylase (ATP-dependent), no gene assigned.
- H2O [extracellular] + ATP [cytosol] + 2 K+ [extracellular] + 3 Na+ [extracellular] => ADP [cytosol] + Phosphate [cytosol] + H+ [cytosol] + 2 K+ [cytosol] + 3 Na+ [cytosol]. Sodium Pump (EC 3.6.3.9, 7.2.2.l), no gene assigned.
- 0.5 CTP + 0.5 UTP + 2 ATP + 0.5 GTP + H2O => RNA transcription + 2 ADP + 2 Phosphate + PPi in the cytosol. RNA transcription, no gene assigned.
- NADPH + 3 O2 + 2 L-Arginine => 2 H2O + NADP + H+ + 2 Citrulline + 2 NO in the cytosol. L-Arginine,NADPH:oxygen oxidoreductase (nitric-oxide-forming) (EC 1.14.13.39), no gene assigned.
- Carboxybiotin-carboxyl-carrier protein + Acetyl-CoA <=> Holo-[carboxylase] + Malonyl-CoA in the cytosol. Acetyl-Coa Carboxylase (Biotin-Dependent) (EC 6.4.1.2), encoded by nmd:NMBG2136_1064 or nma:NMA0880.
- 14 NADPH + Acetyl-CoA + 20 H+ + 7 Malonyl-CoA => 6 H2O + 14 NADP + 8 CoA + 7 CO2 + Palmitate in the cytosol. B-Ketoacyl Synthetase (Palmitate, N-C16:0), no gene assigned.
- 16 NADPH + Acetyl-CoA + 23 H+ + 8 Malonyl-CoA => 7 H2O + 16 NADP + 9 CoA + 8 CO2 + ocdca in the cytosol. B-Ketoacyl Synthetase (Octadecanoate), no gene assigned.
- ATP + H2CO3 + Holo-[carboxylase] <=> ADP + Phosphate + H+ + Carboxybiotin-carboxyl-carrier protein in the cytosol. biotin carboxylase (EC 6.3.4.14), encoded by nmc:NMC0357.
- 3 H2O + 3 NADPH + Selenide => 3 NADP + 10 H+ + Selenite in the cytosol. Hydrogen selenide:NADP+ oxidoreductase (EC 1.8.1.2), no gene assigned.
- 7 H+ + Selenite + 6 Reducedferredoxin => 3 H2O + Selenide + 6 Oxidizedferredoxin in the cytosol. Hydrogen-sulfide:ferredoxin oxidoreductase (EC 1.8.7.1), no gene assigned.